Pathway: Sulfur relay system - Corynebacterium pseudotuberculosis CIP 52.97
KEGG pathway coi04122
Organism: Corynebacterium pseudotuberculosis CIP 52.97 (Prokaryotes > Bacteria > Actinomycetota > Corynebacterium)
Derived from the reference map by orthology, which does not show that the pathway is active here.
Class: Genetic Information Processing > Folding, sorting and degradation

[Interactions and regulation (reference wiring, genes placed by orthology)]
* CPCIP5297_04505 [iscS] activates CPCIP5297_02570 [TST]/CPCIP5297_09655 [TST].
* CPCIP5297_04505 [iscS] activates CPCIP5297_01935 [moeZR].

[Genes]
* mnmA (CPCIP5297_04515): tRNA 2-thiouridine(34) synthase MnmA [K00566; EC 2.8.1.13]
* CPCIP5297_02570: sulfurtransferase [K01011; EC 2.8.1.1, 2.8.1.2]
* CPCIP5297_09655: sulfurtransferase [K01011; EC 2.8.1.1, 2.8.1.2]
* moaC (CPCIP5297_02000): cyclic pyranopterin monophosphate synthase MoaC [K03637; EC 4.6.1.17]
* moaA (CPCIP5297_02010): GTP 3',8-cyclase MoaA [K03639; EC 4.1.99.22]
* CPCIP5297_04505: aminotransferase class V-fold PLP-dependent enzyme [K04487; EC 2.8.1.7]
* CPCIP5297_01935: molybdopterin biosynthesis protein MoeB [K21147; EC 2.7.7.80, 2.7.7.-, 2.8.1.11, 2.8.1.-]
